Results_151006_Anaerobic_0.25_iMM904_NADcorrected_1127_FTHFLm (tlawrence3/Tasmanian-Devil): Histidine metabolism
Organism: Saccharomyces cerevisiae S288C
9 reactions and 11 genes.
The model file names no subsystems; reactions are grouped by the subsystem or pathway that their identifiers have in BiGG, VMH, KEGG or MetaCyc, so a group may be only a fragment of its pathway.

reaction | equation | compartment | EC | gene rule | PMID
Imidazole-glycerol-3-phosphate synthase | L_Glutamine + 5 5 phospho 1 deoxyribulos 1 ylamino methylideneamino 1 5 phosphoribosyl imidazole 4 carboxamide → 5 Amino 1 5 Phospho D ribosyl imidazole 4 carboxamide + D erythro 1 Imidazol 4 yl glycerol 3 phosphate + L_Glutamate + H | cytosol | 2.4.2.-, 4.1.3.-, 4.3.2. | HIS7 | -
Imidazoleglycerol-phosphate dehydratase | D erythro 1 Imidazol 4 yl glycerol 3 phosphate → H2O + 3 Imidazol 4 yl 2 oxopropyl phosphate | cytosol | 4.2.1.19 | HIS3 | -
Histidinol-phosphate transaminase | L_Glutamate + 3 Imidazol 4 yl 2 oxopropyl phosphate → 2_Oxoglutarate + L Histidinol phosphate | cytosol | 2.6.1.9 | HIS5 | -
Histidinol-phosphatase | H2O + L Histidinol phosphate → L_Histidinol + Phosphate | cytosol | 3.1.3.15 | HIS2 | -
Histidinol dehydrogenase | H2O + L_Histidinol + 2 Nicotinamide adenine dinucleotide → 3 H + L_Histidine + 2 Nicotinamide adenine dinucleotide reduced | cytosol | 1.1.1.23 | HIS4 | -
Phosphoribosylpyrophosphate synthetase | ATP + alpha D Ribose 5 phosphate ⇌ AMP + H + 5 Phospho alpha D ribose 1 diphosphate | cytosol | 2.7.6.1 | PRS2 or PRS5 or PRS4 or PRS3 or PRS1 | -
ATP phosphoribosyltransferase | ATP + 5 Phospho alpha D ribose 1 diphosphate → Diphosphate + 1 5 Phosphoribosyl ATP | cytosol | 2.4.2.17 | HIS1 | -
Phosphoribosyl-ATP pyrophosphatase | H2O + 1 5 Phosphoribosyl ATP → H + Diphosphate + 1 5 Phosphoribosyl AMP | cytosol | 3.6.1.31 | HIS4 | -
Phosphoribosyl-AMP cyclohydrolase | H2O + 1 5 Phosphoribosyl AMP → 1 5 Phosphoribosyl 5 5 phosphoribosylamino methylideneaminoimidazole 4 carboxamide | cytosol | 3.5.4.19 | HIS4 | -

Genes: HIS1, HIS4, HIS2, HIS5, HIS7, HIS3, PRS2, PRS5, PRS4, PRS3, PRS1